Chlorocyclohexane and chlorobenzene degradation - Cellulomonas sp. C5510
KEGG pathway celc00361
Organism: Cellulomonas sp. C5510 (Prokaryotes > Bacteria > Actinomycetota > Cellulomonas)
Projected from a reference pathway through KEGG orthologs, so not all of it need apply to this organism.
Class: Metabolism > Xenobiotics biodegradation and metabolism

Reactions
* 1,3,4,6-Tetrachloro-1,4-cyclohexadiene => 2,4,5-Trichloro-2,5-cyclohexadiene-1-ol. 1,3,4,6-Tetrachloro-1,4-cyclohexadiene + H2O <=> 2,4,5-Trichloro-2,5-cyclohexadiene-1-ol + Hydrochloric acid (R05369, EC 3.8.1.5). Catalysed by haloalkane dehalogenase: K5O09_13070.
* 2,4,5-Trichloro-2,5-cyclohexadiene-1-ol => 2,5-Dichloro-2,5-cyclohexadiene-1,4-diol. 2,4,5-Trichloro-2,5-cyclohexadiene-1-ol + H2O <=> 2,5-Dichloro-2,5-cyclohexadiene-1,4-diol + Hydrochloric acid (R05370, EC 3.8.1.5). Catalysed by haloalkane dehalogenase: K5O09_13070.
* 4-Chlorocatechol => 5-Chloro-2-hydroxymuconic semialdehyde. 4-Chlorocatechol + Oxygen <=> 5-Chloro-2-hydroxymuconic semialdehyde (R05406, EC 1.13.11.2). Catalysed by catechol 2,3-dioxygenase: K5O09_05920.
* beta-1,2,3,4,5,6-Hexachlorocyclohexane => beta-2,3,4,5,6-Pentachlorocyclohexanol. beta-1,2,3,4,5,6-Hexachlorocyclohexane + H2O <=> beta-2,3,4,5,6-Pentachlorocyclohexanol + Hydrochloric acid (R07669, EC 3.8.1.5). Catalysed by haloalkane dehalogenase: K5O09_13070.
* beta-2,3,4,5,6-Pentachlorocyclohexanol => beta-2,3,5,6-Tetrachloro-1,4-cyclohexanediol. beta-2,3,4,5,6-Pentachlorocyclohexanol + H2O <=> beta-2,3,5,6-Tetrachloro-1,4-cyclohexanediol + Hydrochloric acid (R07670, EC 3.8.1.5). Catalysed by haloalkane dehalogenase: K5O09_13070.
